Pathway: Metabolic pathways - Burkholderia sp. KJ006 (part 8 of 10)
KEGG pathway buk01100
Organism: Burkholderia sp. KJ006 (Prokaryotes > Bacteria > Betaproteobacteria > Burkholderia)
Projected from a reference pathway through KEGG orthologs, so not all of it need apply to this organism.

Further reactions
* Xanthosine 5'-phosphate <=> Xanthosine. Xanthosine 5'-phosphate + H2O <=> Xanthosine + Orthophosphate (R02719, EC 3.1.3.5). Catalysed by 5'/3'-nucleotidase: MYA_1614.
* Xanthosine <=> Xanthine. Xanthosine + Orthophosphate <=> Xanthine + alpha-D-Ribose 1-phosphate (R02297, EC 2.4.2.1). Catalysed by purine/pyrimidine-nucleoside phosphorylase: MYA_4137.
* dGTP <=> dGMP. dGTP + H2O <=> dGMP + Diphosphate (R01855, EC 3.6.1.-). Catalysed by XTP/dITP diphosphohydrolase: MYA_0886.
* dGTP <=> Deoxyguanosine. dGTP + H2O <=> Deoxyguanosine + Triphosphate (R01856, EC 3.1.5.1). Catalysed by dGTPase: MYA_0316.
* Deoxyguanosine <=> dGMP. dGMP + H2O <=> Deoxyguanosine + Orthophosphate (R01968, EC 3.1.3.5). Catalysed by 5'/3'-nucleotidase: MYA_1614.
* Dihydrofolate <=> Folate. Dihydrofolate + NAD+ <=> Folate + NADH + H+ (R02235, EC 1.5.1.3). Catalysed by dihydrofolate reductase: MYA_0974.
* Folate <=> Tetrahydrofolate. Tetrahydrofolate + 2 NAD+ <=> Folate + 2 NADH + 2 H+ (R00937, EC 1.5.1.3). Catalysed by dihydrofolate reductase: MYA_0974.
* Tetrahydrofolate <=> 10-Formyltetrahydrofolate. 10-Formyltetrahydrofolate + H2O <=> Formate + Tetrahydrofolate (R00944, EC 3.5.1.10). Catalysed by formyltetrahydrofolate deformylase: MYA_2542, MYA_3035.
* Folinic acid <=> 5,10-Methenyltetrahydrofolate. ATP + Folinic acid + H+ <=> ADP + Orthophosphate + 5,10-Methenyltetrahydrofolate (R02301, EC 6.3.3.2). Catalysed by 5-formyltetrahydrofolate cyclo-ligase: MYA_2791.
* Tetrahydrofolate <=> 10-Formyltetrahydrofolate. L-Methionyl-tRNA + 10-Formyltetrahydrofolate <=> Tetrahydrofolate + N-Formylmethionyl-tRNA (R03940, EC 2.1.2.9). Catalysed by methionyl-tRNA formyltransferase: MYA_1654, MYA_2888.
* Tetrahydrofolate <=> 5,10-Methenyltetrahydrofolate. 5'-Phosphoribosylglycinamide + 5,10-Methenyltetrahydrofolate + H2O <=> 5'-Phosphoribosyl-N-formylglycinamide + Tetrahydrofolate (R04326, EC 2.1.2.2). Catalysed by phosphoribosylglycinamide formyltransferase 1: MYA_2275.
* Folate <=> Tetrahydrofolate. Tetrahydrofolate + 2 NADP+ <=> Folate + 2 NADPH + 2 H+ (R00940, EC 1.5.1.3). Catalysed by dihydrofolate reductase: MYA_0974.
* Dihydrofolate <=> Folate. Dihydrofolate + NADP+ <=> Folate + NADPH + H+ (R02236, EC 1.5.1.3). Catalysed by dihydrofolate reductase: MYA_0974.
* L-Methionine <=> Methanethiol. O-Acetyl-L-homoserine + Methanethiol <=> L-Methionine + Acetate (R00651, EC 2.5.1.49). Catalysed by O-acetylhomoserine (thiol)-lyase: MYA_3800.
* Methanethiol <=> Hydrogen sulfide. Methanethiol + Oxygen + H2O <=> Hydrogen sulfide + Formaldehyde + Hydrogen peroxide (R01851, EC 1.8.3.4). Catalysed by methanethiol oxidase: MYA_2339.
* Thiosulfate <=> Sulfite. Thiosulfate + Cyanide ion <=> Sulfite + Thiocyanate (R01931, EC 2.8.1.1). Catalysed by thiosulfate/3-mercaptopyruvate sulfurtransferase: MYA_4002.
* P1,P4-Bis(5'-adenosyl)tetraphosphate <=> ADP. P1,P4-Bis(5'-adenosyl)tetraphosphate + H2O <=> 2 ADP (R00125, EC 3.6.1.41). Catalysed by bis(5'-nucleosyl)-tetraphosphatase (symmetrical): MYA_0761.
* AMP <=> Adenine. AMP + H2O <=> Adenine + D-Ribose 5-phosphate (R00182, EC 3.2.2.4). Catalysed by AMP nucleosidase: MYA_3953.
* AMP <=> Adenosine. ATP + Adenosine <=> ADP + AMP (R00185, EC 2.7.1.20). Catalysed by adenosine kinase: MYA_0516.
* Adenosine <=> Adenine. Adenosine + Orthophosphate <=> Adenine + alpha-D-Ribose 1-phosphate (R01561, EC 2.4.2.1). Catalysed by purine-nucleoside/S-methyl-5'-thioadenosine phosphorylase / adenosine deaminase: MYA_1581; purine/pyrimidine-nucleoside phosphorylase: MYA_4137.
* AMP <=> Adenine. AMP + Diphosphate <=> Adenine + 5-Phospho-alpha-D-ribose 1-diphosphate (R00190, EC 2.4.2.7). Catalysed by adenine phosphoribosyltransferase: MYA_2545.
* 3',5'-Cyclic AMP <=> AMP. 3',5'-Cyclic AMP + H2O <=> AMP (R00191, EC 3.1.4.53). Catalysed by 3',5'-cyclic-AMP phosphodiesterase: MYA_1117, MYA_3824.
* dATP <=> dADP. dATP + Pyruvate <=> dADP + Phosphoenolpyruvate (R01138, EC 2.7.1.40). Catalysed by pyruvate kinase: MYA_2391.
* dADP <=> dAMP. ATP + dAMP <=> ADP + dADP (R01547, EC 2.7.4.3). Catalysed by adenylate kinase: MYA_2312.
* dAMP <=> Deoxyadenosine. dAMP + H2O <=> Deoxyadenosine + Orthophosphate (R02088, EC 3.1.3.5). Catalysed by 5'/3'-nucleotidase: MYA_1614.
* Dimethyl sulfone <=> Methanesulfonic acid. Dimethyl sulfone + 2 Reduced FMN + 2 Oxygen <=> Methanesulfonic acid + Formaldehyde + 2 FMN + 2 H2O (R10203, EC 1.14.14.35). Catalysed by dimethylsulfone monooxygenase: MYA_5560.
* Methanesulfonic acid <=> Sulfite. Methanesulfonic acid + Reduced FMN + Oxygen <=> FMN + Sulfite + H2O + Formaldehyde (R10206, EC 1.14.14.34, 1.14.14.5). Catalysed by FMN reductase: MYA_3101, MYA_4288, MYA_5559; alkanesulfonate monooxygenase: MYA_1403, MYA_4279, MYA_4397, MYA_5566.
* L-Methionine <=> L-Methionine S-oxide. L-Methionine + Thioredoxin disulfide + H2O <=> L-Methionine S-oxide + Thioredoxin (R02025, EC 1.8.4.14). Catalysed by L-methionine (R)-S-oxide reductase: MYA_1046.
* Cob(I)yrinate a,c diamide <=> Adenosyl cobyrinate a,c diamide. Cob(I)yrinate a,c diamide + ATP <=> Adenosyl cobyrinate a,c diamide + Triphosphate (R05220, EC 2.5.1.17). Catalysed by cob(I)alamin adenosyltransferase: MYA_0644; cob(I)alamin adenosyltransferase: MYA_1476.
* 1-(5'-Phosphoribosyl)-5-amino-4-imidazolecarboxamide <=> 5-Amino-4-imidazolecarboxyamide. 1-(5'-Phosphoribosyl)-5-amino-4-imidazolecarboxamide + Diphosphate <=> 5-Amino-4-imidazolecarboxyamide + 5-Phospho-alpha-D-ribose 1-diphosphate (R04378, EC 2.4.2.7). Catalysed by adenine phosphoribosyltransferase: MYA_2545.
* Hypoxanthine <=> Adenine. Adenine + H2O <=> Hypoxanthine + Ammonia (R01244, EC 3.5.4.2). Catalysed by adenine deaminase: MYA_0909.
* IMP <=> Hypoxanthine. IMP + Diphosphate <=> Hypoxanthine + 5-Phospho-alpha-D-ribose 1-diphosphate (R01132, EC 2.4.2.8). Catalysed by hypoxanthine phosphoribosyltransferase: MYA_0505.
* Dimethylallyl diphosphate <=> tRNA containing 6-isopentenyladenosine. Dimethylallyl diphosphate + tRNA adenine <=> Diphosphate + tRNA containing 6-isopentenyladenosine (R01122, EC 2.5.1.75). Catalysed by tRNA dimethylallyltransferase: MYA_0672.
* 3-Methyl-2-oxobutanoic acid <=> L-Valine. L-Valine + Pyruvate <=> 3-Methyl-2-oxobutanoic acid + L-Alanine (R01215, EC 2.6.1.66). Catalysed by alanine-synthesizing transaminase: MYA_1648.
* alpha-D-Glucose <=> D-Fructose (R00878, EC 5.3.1.5). Catalysed by xylose isomerase: MYA_5850.
* D-Fructose <=> D-Fructose 6-phosphate. ATP + D-Fructose <=> ADP + D-Fructose 6-phosphate (R00760, EC 2.7.1.4). Catalysed by fructokinase: MYA_2358, MYA_2729.
* D-Fructose 1-phosphate <=> Glycerone phosphate. D-Fructose 1-phosphate <=> Glycerone phosphate + D-Glyceraldehyde (R02568, EC 4.1.2.13). Catalysed by fructose-bisphosphate aldolase, class II: MYA_2390.
* D-Mannose <=> D-Mannose 6-phosphate. Protein N(pi)-phospho-L-histidine + D-Mannose <=> Protein histidine + D-Mannose 6-phosphate (R02630, EC 2.7.1.191). Catalysed by mannose PTS system EIIA component: MYA_2621.
* alpha-D-Glucose <=> beta-D-Glucose (R01602, EC 5.1.3.3). Catalysed by aldose 1-epimerase: MYA_0540, MYA_5199, MYA_5852.
* beta-D-Glucose <=> beta-D-Glucose 6-phosphate. ATP + beta-D-Glucose <=> ADP + beta-D-Glucose 6-phosphate (R01600, EC 2.7.1.2). Catalysed by glucokinase: MYA_0852.
* CTP <=> CMP. CTP + H2O <=> CMP + Diphosphate (R00515, EC 3.6.1.-). Catalysed by nucleoside triphosphate pyrophosphatase: MYA_2094.
* CMP <=> Cytidine. CMP + H2O <=> Cytidine + Orthophosphate (R00511, EC 3.1.3.5). Catalysed by 5'/3'-nucleotidase: MYA_1614.
* Uracil <=> Cytosine. Cytosine + H2O <=> Uracil + Ammonia (R00974, EC 3.5.4.1). Catalysed by cytosine/creatinine deaminase: MYA_4343.
* Cytidine <=> Cytosine. Cytidine + Orthophosphate <=> Cytosine + alpha-D-Ribose 1-phosphate (R02296, EC 2.4.2.2). Catalysed by purine/pyrimidine-nucleoside phosphorylase: MYA_4137.
* CDP <=> CMP. ATP + CMP <=> ADP + CDP (R00512, EC 2.7.4.25). Catalysed by CMP/dCMP kinase: MYA_0937.
* dCTP <=> dUTP. dCTP + H2O <=> dUTP + Ammonia (R02325, EC 3.5.4.13). Catalysed by dCTP deaminase: MYA_2205.
* dUDP <=> dUMP. ATP + dUMP <=> ADP + dUDP (R02098, EC 2.7.4.9). Catalysed by dTMP kinase: MYA_1685.
* D-Lysine <=> 6-Amino-2-oxohexanoate. D-Lysine + 2-Oxo acid <=> 6-Amino-2-oxohexanoate + D-Amino acid (R02851, EC 2.6.1.21). Catalysed by D-alanine transaminase: MYA_2650.
* L-Pipecolate <=> Delta1-Piperideine-2-carboxylate. L-Pipecolate + NAD+ <=> Delta1-Piperideine-2-carboxylate + NADH + H+ (R02201, EC 1.5.1.1). Catalysed by 1-piperideine-2-carboxylate/1-pyrroline-2-carboxylate reductase [NAD(P)H]: MYA_4327.
* L-Serine <=> D-Serine (R00589, EC 5.1.1.10). Catalysed by amino-acid racemase: MYA_1928.
* D-Serine <=> Pyruvate. D-Serine <=> Pyruvate + Ammonia (R00221, EC 4.3.1.18). Catalysed by D-serine dehydratase: MYA_2500, MYA_2941.
* L-Serine <=> Dehydroalanine. L-Serine <=> Dehydroalanine + H2O (R00590, EC 4.3.1.17). Catalysed by L-serine dehydratase: MYA_0138; L-serine/L-threonine ammonia-lyase: MYA_1137.
* L-Serine <=> 5,10-Methylenetetrahydromethanopterin. L-Serine + 5,6,7,8-Tetrahydromethanopterin <=> 5,10-Methylenetetrahydromethanopterin + Glycine + H2O (R09099, EC 2.1.2.1). Catalysed by glycine hydroxymethyltransferase: MYA_0690, MYA_3046, MYA_3617.
* D-Glycerate <=> 2-Hydroxy-3-oxopropanoate. D-Glycerate + NAD+ <=> 2-Hydroxy-3-oxopropanoate + NADH + H+ (R01745, EC 1.1.1.60). Catalysed by 2-hydroxy-3-oxopropionate reductase: MYA_1670.
* D-Glycerate <=> 2-Hydroxy-3-oxopropanoate. D-Glycerate + NADP+ <=> 2-Hydroxy-3-oxopropanoate + NADPH + H+ (R01747, EC 1.1.1.60). Catalysed by 2-hydroxy-3-oxopropionate reductase: MYA_1670.
* N-Acetyl-D-glucosamine <=> N-Acetyl-alpha-D-glucosamine 1-phosphate. N-Acetyl-D-glucosamine + ATP <=> N-Acetyl-alpha-D-glucosamine 1-phosphate + ADP (R08968, EC 2.7.1.162, 2.7.1.-). Catalysed by N-acetylmuramate 1-kinase: MYA_2464.
* Chitobiose <=> N-Acetyl-D-glucosamine. Chitobiose + H2O <=> 2 N-Acetyl-D-glucosamine (R00022, EC 3.2.1.52). Catalysed by beta-N-acetylhexosaminidase: MYA_1033; hexosaminidase: MYA_2582.
* Uroporphyrinogen I <=> Coproporphyrinogen I. Uroporphyrinogen I <=> Coproporphyrinogen I + 4 CO2 (R04972, EC 4.1.1.37). Catalysed by uroporphyrinogen decarboxylase: MYA_0108.
* Protoporphyrin <=> Magnesium protoporphyrin. ATP + Protoporphyrin + Magnesium cation + H2O <=> ADP + Orthophosphate + Magnesium protoporphyrin + 2 H+ (R03877, EC 6.6.1.1). Catalysed by magnesium chelatase subunit I: MYA_1483.
* Heme <=> Heme O. Heme + H2O + trans,trans-Farnesyl diphosphate <=> Heme O + Diphosphate (R07411, EC 2.5.1.141). Catalysed by heme o synthase: MYA_2596.
* Heme O <=> Heme A. Heme O + H2O + 2 Acceptor <=> Heme A + 2 Reduced acceptor (R07412, EC 1.17.99.9). Catalysed by heme a synthase: MYA_2597.
* L-Proline <=> 1-Pyrroline-2-carboxylate. L-Proline + NAD+ <=> 1-Pyrroline-2-carboxylate + NADH + H+ (R01246, EC 1.5.1.1). Catalysed by 1-piperideine-2-carboxylate/1-pyrroline-2-carboxylate reductase [NAD(P)H]: MYA_4327.
* L-Proline <=> 1-Pyrroline-2-carboxylate. L-Proline + NADP+ <=> 1-Pyrroline-2-carboxylate + NADPH + H+ (R01249, EC 1.5.1.1). Catalysed by 1-piperideine-2-carboxylate/1-pyrroline-2-carboxylate reductase [NAD(P)H]: MYA_4327.
* Hydroxyproline <=> L-1-Pyrroline-3-hydroxy-5-carboxylate. Hydroxyproline + NAD+ <=> L-1-Pyrroline-3-hydroxy-5-carboxylate + NADH + H+ (R03291, EC 1.5.1.2). Catalysed by pyrroline-5-carboxylate reductase: MYA_0638.
* Hydroxyproline <=> L-1-Pyrroline-3-hydroxy-5-carboxylate. Hydroxyproline + NADP+ <=> L-1-Pyrroline-3-hydroxy-5-carboxylate + NADPH + H+ (R03293, EC 1.5.1.2). Catalysed by pyrroline-5-carboxylate reductase: MYA_0638.
* alpha-D-Ribose 1-phosphate <=> D-Ribose 5-phosphate (R01057, EC 5.4.2.2). Catalysed by phosphomannomutase / phosphoglucomutase: MYA_0790, MYA_5902.
* UMP <=> UTP. UTP + H2O <=> UMP + Diphosphate (R00662, EC 3.6.1.-). Catalysed by nucleoside triphosphate pyrophosphatase: MYA_2094.
* UMP <=> Uridine. UMP + H2O <=> Uridine + Orthophosphate (R00963, EC 3.1.3.5). Catalysed by 5'/3'-nucleotidase: MYA_1614.
* UMP <=> Uracil. UMP + Diphosphate <=> Uracil + 5-Phospho-alpha-D-ribose 1-diphosphate (R00966, EC 2.4.2.9). Catalysed by uracil phosphoribosyltransferase: MYA_2086; pyrimidine operon attenuation protein / uracil phosphoribosyltransferase: MYA_0757.
* Thiamin diphosphate <=> Thiamin monophosphate. Thiamin diphosphate + H2O <=> Thiamin monophosphate + Orthophosphate (R00615, EC 3.6.1.-). Catalysed by ribosome biogenesis GTPase / thiamine phosphate phosphatase: MYA_0968.
* Thiamin diphosphate <=> Thiamin triphosphate. Thiamin diphosphate + ADP <=> Thiamin triphosphate + AMP (R11319, EC 2.7.4.3). Catalysed by adenylate kinase: MYA_2312.
* 1-Phosphatidyl-D-myo-inositol <=> Inositol 1-phosphate. 1-Phosphatidyl-D-myo-inositol + H2O <=> Inositol 1-phosphate + 1,2-Diacyl-sn-glycerol (R03332, EC 3.1.4.3, 4.6.1.13). Catalysed by phospholipase C: MYA_1064, MYA_2711, MYA_3329, MYA_4339; 1-phosphatidylinositol phosphodiesterase: MYA_4903.
* Inositol 1-phosphate <=> myo-Inositol. Inositol 1-phosphate + H2O <=> myo-Inositol + Orthophosphate (R01185, EC 3.1.3.25). Catalysed by myo-inositol-1(or 4)-monophosphatase: MYA_1869.
* myo-Inositol <=> 2,4,6/3,5-Pentahydroxycyclohexanone. myo-Inositol + NAD+ <=> 2,4,6/3,5-Pentahydroxycyclohexanone + NADH + H+ (R01183, EC 1.1.1.18). Catalysed by myo-inositol 2-dehydrogenase / D-chiro-inositol 1-dehydrogenase: MYA_1261.
* 2,4,6/3,5-Pentahydroxycyclohexanone <=> 3D-3,5/4-Trihydroxycyclohexane-1,2-dione. 2,4,6/3,5-Pentahydroxycyclohexanone <=> 3D-3,5/4-Trihydroxycyclohexane-1,2-dione + H2O (R02782, EC 4.2.1.44). Catalysed by inosose dehydratase: MYA_1256.
* 5-Deoxy-D-glucuronate <=> 2-Deoxy-5-keto-D-gluconic acid (R08503, EC 5.3.1.30). Catalysed by 5-deoxy-glucuronate isomerase: MYA_1255.
* Menaquinone <=> Menaquinol. Menaquinone + H+ + NADH <=> Menaquinol + NAD+ (R02964, EC 1.6.5.2). Catalysed by NAD(P)H dehydrogenase (quinone): MYA_3857; NAD(P)H dehydrogenase (quinone): MYA_0235, MYA_1288, MYA_5891, MYA_5998; NAD(P)H dehydrogenase (quinone): MYA_3561.
* 4-Hydroxybenzoate <=> 3,4-Dihydroxybenzoate. 4-Hydroxybenzoate + Oxygen + NADPH + H+ <=> 3,4-Dihydroxybenzoate + NADP+ + H2O (R01298, EC 1.14.13.2). Catalysed by p-hydroxybenzoate 3-monooxygenase: MYA_3402.
* 2-Polyprenyl-6-methoxyphenol <=> 2-Polyprenyl-6-methoxy-1,4-benzoquinone. 2-Polyprenyl-6-methoxyphenol + Oxygen <=> 2-Polyprenyl-6-methoxy-1,4-benzoquinone + H2O (R08773, EC 1.14.13.-). Catalysed by 2-octaprenyl-6-methoxyphenol hydroxylase: MYA_0603.
* 2-Polyprenyl-6-methoxy-1,4-benzoquinone <=> 2-Polyprenyl-3-methyl-6-methoxy-1,4-benzoquinone. 2-Polyprenyl-6-methoxy-1,4-benzoquinone + S-Adenosyl-L-methionine <=> 2-Polyprenyl-3-methyl-6-methoxy-1,4-benzoquinone + S-Adenosyl-L-homocysteine (R08774). Catalysed by demethylmenaquinone methyltransferase / 2-methoxy-6-polyprenyl-1,4-benzoquinol methylase: MYA_2489.
* 2-Polyprenyl-3-methyl-6-methoxy-1,4-benzoquinone <=> 2-Polyprenyl-3-methyl-5-hydroxy-6-methoxy-1,4-benzoquinone. 2-Polyprenyl-3-methyl-6-methoxy-1,4-benzoquinone + Reduced acceptor + Oxygen <=> 2-Polyprenyl-3-methyl-5-hydroxy-6-methoxy-1,4-benzoquinone + Acceptor + H2O (R08775, EC 1.14.13.-). Catalysed by 3-demethoxyubiquinol 3-hydroxylase: MYA_0461.
* Links Ubiquinol and Ubiquinone. 2 Ubiquinol + Oxygen + 4 H+ <=> 2 Ubiquinone + 2 H2O + 4 H+ (R11325, EC 7.1.1.7). Catalysed by cytochrome bd ubiquinol oxidase subunit I: MYA_2579, MYA_3285, MYA_3416; cytochrome bd ubiquinol oxidase subunit II: MYA_2580, MYA_3286, MYA_3417.
* Links Ubiquinol and Ubiquinone. 2 Ubiquinol + Oxygen + 8 H+ <=> 2 Ubiquinone + 2 H2O + 8 H+ (R11335, EC 7.1.1.3). Catalysed by cytochrome o ubiquinol oxidase subunit II: MYA_1853, MYA_2474; cytochrome o ubiquinol oxidase subunit I: MYA_1852, MYA_2473.
* meso-2,6-Diaminoheptanedioate <=> UDP-N-acetylmuramoyl-L-alanyl-gamma-D-glutamyl-meso-2,6-diaminopimelate. ATP + UDP-N-acetylmuramoyl-L-alanyl-D-glutamate + meso-2,6-Diaminoheptanedioate <=> ADP + Orthophosphate + UDP-N-acetylmuramoyl-L-alanyl-gamma-D-glutamyl-meso-2,6-diaminopimelate (R02788, EC 6.3.2.13). Catalysed by UDP-N-acetylmuramoyl-L-alanyl-D-glutamate--2,6-diaminopimelate ligase: MYA_0466.
* UDP-N-acetylmuramoyl-L-alanyl-gamma-D-glutamyl-meso-2,6-diaminopimelate <=> UDP-N-acetylmuramoyl-L-alanyl-D-glutamyl-6-carboxy-L-lysyl-D-alanyl-D-alanine. ATP + UDP-N-acetylmuramoyl-L-alanyl-gamma-D-glutamyl-meso-2,6-diaminopimelate + D-Alanyl-D-alanine <=> ADP + Orthophosphate + UDP-N-acetylmuramoyl-L-alanyl-D-glutamyl-6-carboxy-L-lysyl-D-alanyl-D-alanine (R04617, EC 6.3.2.10). Catalysed by UDP-N-acetylmuramoyl-tripeptide--D-alanyl-D-alanine ligase: MYA_0467.
* UDP-N-acetylmuramoyl-L-alanyl-D-glutamyl-6-carboxy-L-lysyl-D-alanyl-D-alanine <=> Undecaprenyl-diphospho-N-acetylmuramoyl-L-alanyl-D-glutamyl-meso-2,6-diaminopimeloyl-D-alanyl-D-alanine. UDP-N-acetylmuramoyl-L-alanyl-D-glutamyl-6-carboxy-L-lysyl-D-alanyl-D-alanine + di-trans,poly-cis-Undecaprenyl phosphate <=> UMP + Undecaprenyl-diphospho-N-acetylmuramoyl-L-alanyl-D-glutamyl-meso-2,6-diaminopimeloyl-D-alanyl-D-alanine (R05630, EC 2.7.8.13). Catalysed by phospho-N-acetylmuramoyl-pentapeptide-transferase: MYA_0468.
* Undecaprenyl-diphospho-N-acetylmuramoyl-L-alanyl-D-glutamyl-meso-2,6-diaminopimeloyl-D-alanyl-D-alanine <=> Undecaprenyl-diphospho-N-acetylmuramoyl-(N-acetylglucosamine)-L-alanyl-D-glutamyl-meso-2,6-diaminopimeloyl-D-alanyl-D-alanine. Undecaprenyl-diphospho-N-acetylmuramoyl-L-alanyl-D-glutamyl-meso-2,6-diaminopimeloyl-D-alanyl-D-alanine + UDP-N-acetyl-alpha-D-glucosamine <=> Undecaprenyl-diphospho-N-acetylmuramoyl-(N-acetylglucosamine)-L-alanyl-D-glutamyl-meso-2,6-diaminopimeloyl-D-alanyl-D-alanine + UDP (R05032, EC 2.4.1.227). Catalysed by UDP-N-acetylglucosamine--N-acetylmuramyl-(pentapeptide) pyrophosphoryl-undecaprenol N-acetylglucosamine transferase: MYA_0471.
* D-Glucose <=> Sucrose. D-Glucose + Levan <=> Sucrose + Levan (R05140, EC 2.4.1.10). Catalysed by levansucrase: MYA_4384.
* alpha,alpha-Trehalose <=> D-Glucose. alpha,alpha-Trehalose + H2O <=> 2 D-Glucose (R00010, EC 3.2.1.28). Catalysed by alpha,alpha-trehalase: MYA_4974.
* UDP-glucose <=> alpha,alpha'-Trehalose 6-phosphate. UDP-glucose + alpha-D-Glucose 6-phosphate <=> UDP + alpha,alpha'-Trehalose 6-phosphate (R02737, EC 2.4.1.15). Catalysed by trehalose 6-phosphate synthase: MYA_1055, MYA_2168, MYA_4219.
* alpha,alpha'-Trehalose 6-phosphate <=> alpha,alpha-Trehalose. alpha,alpha'-Trehalose 6-phosphate + H2O <=> alpha,alpha-Trehalose + Orthophosphate (R02778, EC 3.1.3.12). Catalysed by trehalose 6-phosphate phosphatase: MYA_1054.
* UDP-glucose <=> Cellulose. UDP-glucose + Cellulose <=> UDP + Cellulose (R02889, EC 2.4.1.12). Catalysed by cellulose synthase (UDP-forming): MYA_1224, MYA_5906.
* Cellobiose <=> D-Glucose. Cellobiose + H2O <=> 2 D-Glucose (R00306, EC 3.2.1.21). Catalysed by beta-glucosidase: MYA_4458.
* Cellodextrin <=> Cellobiose. Cellodextrin + (n-2) H2O <=> (n-2) D-Glucose + Cellobiose (R02887, EC 3.2.1.21). Catalysed by beta-glucosidase: MYA_4458.
* beta-D-Glucoside <=> D-Glucose. beta-D-Glucoside + H2O <=> D-Glucose + ROH (R03527, EC 3.2.1.21). Catalysed by beta-glucosidase: MYA_4458.
* D-Glucuronolactone <=> D-Glucarate. D-Glucuronolactone + NAD+ + 2 H2O <=> D-Glucarate + NADH + H+ (R02957, EC 1.2.1.3). Catalysed by aldehyde dehydrogenase (NAD+): MYA_1560, MYA_2191, MYA_5807, MYA_5986.
* D-Glucarate <=> 5-Dehydro-4-deoxy-D-glucarate. D-Glucarate <=> 5-Dehydro-4-deoxy-D-glucarate + H2O (R02752, EC 4.2.1.40). Catalysed by glucarate dehydratase: MYA_0217, MYA_1060.
* 5-Dehydro-4-deoxy-D-glucarate <=> 2,5-Dioxopentanoate. 5-Dehydro-4-deoxy-D-glucarate <=> 2,5-Dioxopentanoate + H2O + CO2 (R02279, EC 4.2.1.41). Catalysed by 5-dehydro-4-deoxyglucarate dehydratase: MYA_3190.
* 5-Dehydro-4-deoxy-D-glucarate <=> 2-Hydroxy-3-oxopropanoate. 5-Dehydro-4-deoxy-D-glucarate <=> Pyruvate + 2-Hydroxy-3-oxopropanoate (R02754, EC 4.1.2.20). Catalysed by 2-dehydro-3-deoxyglucarate aldolase: MYA_2878.
* D-Glucarate <=> 2-Dehydro-3-deoxy-D-glucarate. D-Glucarate <=> 2-Dehydro-3-deoxy-D-glucarate + H2O (R08056, EC 4.2.1.40). Catalysed by glucarate dehydratase: MYA_0217, MYA_1060.
* 2-Dehydro-3-deoxy-L-arabinonate <=> 2,5-Dioxopentanoate. 2-Dehydro-3-deoxy-L-arabinonate <=> 2,5-Dioxopentanoate + H2O (R02278, EC 4.2.1.43). Catalysed by 2-keto-3-deoxy-L-arabinonate dehydratase: MYA_3489.
* L-Arabinose <=> L-Arabinono-1,4-lactone. L-Arabinose + NAD+ <=> L-Arabinono-1,4-lactone + NADH + H+ (R01757, EC 1.1.1.376). Catalysed by L-arabinose 1-dehydrogenase: MYA_3490.
* L-Arabinono-1,4-lactone <=> L-Arabinonate. L-Arabinono-1,4-lactone + H2O <=> L-Arabinonate (R02526, EC 3.1.1.15). Catalysed by L-arabinonolactonase: MYA_3495.
* L-Arabinonate <=> 2-Dehydro-3-deoxy-L-arabinonate. L-Arabinonate <=> 2-Dehydro-3-deoxy-L-arabinonate + H2O (R02522, EC 4.2.1.25). Catalysed by L-arabonate dehydrase: MYA_3487.
* L-Arabinose <=> L-Arabinono-1,4-lactone. L-Arabinose + NADP+ <=> L-Arabinono-1,4-lactone + NADPH + H+ (R10787, EC 1.1.1.376). Catalysed by L-arabinose 1-dehydrogenase: MYA_3490.
* O-Succinyl-L-homoserine <=> L-Homocysteine. O-Succinyl-L-homoserine + Hydrogen sulfide <=> L-Homocysteine + Succinate (R01288, EC 2.5.1.-). Catalysed by O-succinylhomoserine sulfhydrylase: MYA_4689.
* Toluate <=> cis-1,2-Dihydroxy-4-methylcyclohexa-3,5-diene-1-carboxylate. Toluate + Oxygen + NADPH + H+ <=> cis-1,2-Dihydroxy-4-methylcyclohexa-3,5-diene-1-carboxylate + NADP+ (R05291, EC 1.14.12.-). Catalysed by benzoate/toluate 1,2-dioxygenase subunit alpha: MYA_5338; benzoate/toluate 1,2-dioxygenase subunit beta: MYA_5339; benzoate/toluate 1,2-dioxygenase reductase component: MYA_5340.
* cis-1,2-Dihydroxy-4-methylcyclohexa-3,5-diene-1-carboxylate <=> 4-Methylcatechol. cis-1,2-Dihydroxy-4-methylcyclohexa-3,5-diene-1-carboxylate + NADP+ <=> 4-Methylcatechol + CO2 + NADPH + H+ (R05293, EC 1.3.1.67). Catalysed by dihydroxycyclohexadiene carboxylate dehydrogenase: MYA_5341.
* Indole-3-acetaldehyde <=> Indole-3-acetate. Indole-3-acetaldehyde + NAD+ + H2O <=> Indole-3-acetate + NADH + H+ (R02678, EC 1.2.1.3). Catalysed by aldehyde dehydrogenase (NAD+): MYA_1560, MYA_2191, MYA_5807, MYA_5986.
* L-Tryptophan <=> (Indol-3-yl)acetamide. L-Tryptophan + Oxygen <=> (Indol-3-yl)acetamide + CO2 + H2O (R00679, EC 1.13.12.3). Catalysed by tryptophan 2-monooxygenase: MYA_4068.
* (Indol-3-yl)acetamide <=> Indole-3-acetate. (Indol-3-yl)acetamide + H2O <=> Indole-3-acetate + Ammonia (R03096, EC 3.5.1.4, 3.5.1.-). Catalysed by amidase: MYA_0199, MYA_2940, MYA_4789; indoleacetamide hydrolase: MYA_4062.
* 3-Indoleacetonitrile <=> Indole-3-acetate. 3-Indoleacetonitrile + 2 H2O <=> Indole-3-acetate + Ammonia (R03093, EC 3.5.5.1). Catalysed by nitrilase: MYA_0610.
* Phenylacetyl-CoA <=> Phenylacetic acid. Phenylacetyl-CoA + H2O <=> Phenylacetic acid + CoA (R09840, EC 3.1.2.-). Catalysed by acyl-CoA thioesterase: MYA_0453.
* 3-Oxoadipyl-CoA <=> 3-Oxoadipate. Succinyl-CoA + 3-Oxoadipate <=> Succinate + 3-Oxoadipyl-CoA (R02990, EC 2.8.3.6). Catalysed by 3-oxoadipate CoA-transferase, alpha subunit: MYA_3401; 3-oxoadipate CoA-transferase, beta subunit: MYA_3400.
* 3,4-Dihydroxyphenylacetaldehyde <=> 3,4-Dihydroxyphenylacetate. 3,4-Dihydroxyphenylacetaldehyde + NAD+ + H2O <=> 3,4-Dihydroxyphenylacetate + NADH + H+ (R03300, EC 1.2.1.39). Catalysed by phenylacetaldehyde dehydrogenase: MYA_5144.
* L-Formylkynurenine <=> Formylanthranilate. L-Formylkynurenine + H2O <=> Formylanthranilate + L-Alanine (R03936, EC 3.7.1.3). Catalysed by kynureninase: MYA_2344.
* Formylanthranilate <=> Anthranilate. Formylanthranilate + H2O <=> Formate + Anthranilate (R00988, EC 3.5.1.9). Catalysed by arylformamidase: MYA_2343.
* Anthranilate <=> L-Kynurenine. L-Kynurenine + H2O <=> Anthranilate + L-Alanine (R00987, EC 3.7.1.3). Catalysed by kynureninase: MYA_2344.
* 3-Hydroxyanthranilate <=> Cinnavalininate. 2 3-Hydroxyanthranilate + 4 Oxygen <=> Cinnavalininate + 2 Superoxide + 2 Hydrogen peroxide + 2 H+ (R02670, EC 1.11.1.21, 1.11.1.6). Catalysed by catalase: MYA_0011, MYA_5303; catalase-peroxidase: MYA_0634, MYA_4792.
* Nicotinate D-ribonucleotide <=> Nicotinate. Nicotinate D-ribonucleotide + Diphosphate + ADP + Orthophosphate <=> Nicotinate + 5-Phospho-alpha-D-ribose 1-diphosphate + ATP + H2O + H+ (R01724, EC 6.3.4.21). Catalysed by nicotinate phosphoribosyltransferase: MYA_0993.
* Nicotinate D-ribonucleotide <=> Nicotinate D-ribonucleoside. Nicotinate D-ribonucleotide + H2O <=> Nicotinate D-ribonucleoside + Orthophosphate (R03346, EC 3.1.3.5). Catalysed by 5'/3'-nucleotidase: MYA_1614.
* NAD+ <=> NADP+. ATP + NAD+ <=> ADP + NADP+ (R00104, EC 2.7.1.23). Catalysed by NAD+ kinase: MYA_0655.
* NAD+ <=> NADP+. NADPH + NAD+ + H+ <=> NADP+ + NADH + H+ (R13176, EC 7.1.1.1). Catalysed by proton-translocating NAD(P)+ transhydrogenase subunit alpha: MYA_5194; proton-translocating NAD(P)+ transhydrogenase subunit beta: MYA_5193.
* dGDP <=> dGTP. dGTP + Pyruvate <=> dGDP + Phosphoenolpyruvate (R01858, EC 2.7.1.40). Catalysed by pyruvate kinase: MYA_2391.
* dGDP <=> dGMP. ATP + dGMP <=> ADP + dGDP (R02090, EC 2.7.4.8). Catalysed by guanylate kinase: MYA_0889.
* dCDP <=> dCMP. ATP + dCMP <=> ADP + dCDP (R01665, EC 2.7.4.25). Catalysed by CMP/dCMP kinase: MYA_0937.
* L-Alanine <=> Pyruvate. L-Alanine + NAD+ + H2O <=> Pyruvate + Ammonia + NADH + H+ (R00396, EC 1.4.1.1). Catalysed by alanine dehydrogenase: MYA_4432.
* L-Alanine <=> D-Alanine (R00401, EC 5.1.1.1). Catalysed by alanine racemase: MYA_1824, MYA_4590.
* (1R,6S)-1,6-Dihydroxycyclohexa-2,4-diene-1-carboxylate <=> Benzoate. Benzoate + NADPH + H+ + Oxygen <=> (1R,6S)-1,6-Dihydroxycyclohexa-2,4-diene-1-carboxylate + NADP+ (R05622, EC 1.14.12.10). Catalysed by benzoate/toluate 1,2-dioxygenase subunit alpha: MYA_5338; benzoate/toluate 1,2-dioxygenase subunit beta: MYA_5339; benzoate/toluate 1,2-dioxygenase reductase component: MYA_5340.
* 2,3-Dihydroxytoluene <=> 2-Hydroxy-6-keto-2,4-heptadienoate. 2,3-Dihydroxytoluene + Oxygen <=> 2-Hydroxy-6-keto-2,4-heptadienoate (R04089, EC 1.13.11.2). Catalysed by catechol 2,3-dioxygenase: MYA_5134.
* Formate <=> CO2. Formate + NAD+ <=> H+ + CO2 + NADH (R00519, EC 1.17.1.9). Catalysed by formate dehydrogenase major subunit: MYA_0923, MYA_4671; formate dehydrogenase iron-sulfur subunit: MYA_0924, MYA_4670; formate dehydrogenase subunit delta: MYA_0922; formate dehydrogenase subunit gamma: MYA_0925, MYA_4669.
* Formate <=> Oxalate. Oxalate <=> Formate + CO2 (R00522, EC 4.1.1.2). Catalysed by oxalate decarboxylase: MYA_4103.
* 4-Guanidinobutanamide <=> 4-Guanidinobutanoate. 4-Guanidinobutanamide + H2O <=> 4-Guanidinobutanoate + Ammonia (R03180, EC 3.5.1.4). Catalysed by amidase: MYA_0199, MYA_2940, MYA_4789.
* 4-Guanidinobutanoate <=> 4-Aminobutanoate. 4-Guanidinobutanoate + H2O <=> 4-Aminobutanoate + Urea (R01990, EC 3.5.3.7). Catalysed by guanidinobutyrase: MYA_3162.
* L-Arginine <=> D-Arginine (R00567, EC 5.1.1.10). Catalysed by amino-acid racemase: MYA_1928.
* D-Arginine <=> 5-Guanidino-2-oxopentanoate. D-Arginine + 2-Oxo acid <=> 5-Guanidino-2-oxopentanoate + D-Amino acid (R02924, EC 2.6.1.21). Catalysed by D-alanine transaminase: MYA_2650.
* L-Arginine <=> Octopine. Octopine + H2O + Acceptor <=> L-Arginine + Pyruvate + Reduced acceptor (R12707). Catalysed by octopine oxidase subunit A: MYA_3023; octopine oxidase subunit B: MYA_3025.
